workspaceWorkingMsiModel25Aug (franciscozorrilla/Chalmers-iGEM2018): Fatty acid biosynthesis, elongation
Organism: an organism or community that the file does not name
4 reactions.

1. fatty-acid synthase or oleoyl-[acyl-carrier-protein] hydrolase (r364), EC 2.3.1.85
   H2O + Hexadecanoyl-[acp] -> [acp] + Hexadecanoate  (system)

2. malonylCoA-acylcarrierproteintransacylase (r366), EC 2.3.1.39
   Malonyl-CoA + [acp] <-> CoA + Malonyl-[acyl-carrier protein]  (system)

3. 3-oxoacyl-[acyl-carrier protein] reductase (r365), EC 2.3.1.41
   Acetyl-ACP + 7 Malonyl-[acyl-carrier protein] + 7 NADH + 7 NADPH -> 7 CO2 + 7 H2O + 7 NAD+ + 7 NADP+ + Hexadecanoyl-[acp] + 7 [acp]  (system)

4. 3-oxoacyl-[acyl-carrier-protein] synthaseII/ III: Acetyl-CoA:[acyl-carrier-protein] S-acetyltransferase (r368), EC 2.3.1.41
   Acetyl-CoA + [acp] -> Acetyl-ACP + CoA  (system)